Glycerophospholipid metabolism in Porphyromonadaceae nov ERR2221378
Subsystem of AGORA2 Porphyromonadaceae nov ERR2221378, a genome-scale metabolic model of Porphyromonadaceae nov ERR2221378, version 2.01. It holds 94 reactions and 14 genes.
Reactions are grouped by the subsystem they have in other AGORA2 strains.

1. 14-methyl-hexa-decanoyl-ACP[acyl-carrier-protein] transferase (AIHPDCOATA), EC 2.3.1.180
   14-methyl-hexa-decanoyl-ACP + CoA <=> acyl carrier protein + fa12coa,Anteiso-C17:0 CoA Anteisoheptadecanoyl-CoA  (cytoplasm)
   Genes: ERR2221378.contigs.RAST.CDS.784 or ERR2221378.contigs.RAST.CDS.1014

2. 2-methylbutanoyl-CoA[acyl-carrier-protein] transferase (2MBCOATA), EC 2.3.1.180
   2-methylbutanoyl-CoA(4-) + acyl carrier protein <=> 2-methylbutanoyl-ACP,2-methylbutyryl-ACP + CoA  (cytoplasm)
   Genes: ERR2221378.contigs.RAST.CDS.1014 or ERR2221378.contigs.RAST.CDS.784

3. 12-methyl-tetra-decanoyl-ACP[acyl-carrier-protein] transferase (AIPDCOATA), EC 2.3.1.180
   12-methyl-tetra-decanoyl-ACP + CoA <=> acyl carrier protein + fa4coa,Anteiso-C15:0 CoA Anteisopentadecanoyl-CoA  (cytoplasm)
   Genes: ERR2221378.contigs.RAST.CDS.784 or ERR2221378.contigs.RAST.CDS.1014

4. 2-methylpropionyl-CoA[acyl-carrier-protein] transferase (IBCOATA), EC 2.3.1.180
   acyl carrier protein + isobutyryl-CoA(4-) <=> 2-methylpropionyl-ACP,isobutyryl-ACP + CoA  (cytoplasm)
   Genes: ERR2221378.contigs.RAST.CDS.784 or ERR2221378.contigs.RAST.CDS.1014

5. 14-methyl-pentadecanoyl-ACP[acyl-carrier-protein] transferase (IHDCOATA), EC 2.3.1.180
   14-methyl-pentadecanoyl-ACP + CoA <=> acyl carrier protein + fa6coa,Iso-C16:0 CoA Isohexadecanoyl-CoA  (cytoplasm)
   Genes: ERR2221378.contigs.RAST.CDS.1014 or ERR2221378.contigs.RAST.CDS.784

6. 15-methyl-hexa-decanoyl-ACP[acyl-carrier-protein] transferase (IHPDCOATA), EC 2.3.1.180
   15-methyl-hexa-decanoyl-ACP + CoA <=> acyl carrier protein + fa11coa, Iso-C17:0 CoA Isoheptadecanoyl-CoA  (cytoplasm)
   Genes: ERR2221378.contigs.RAST.CDS.784 or ERR2221378.contigs.RAST.CDS.1014

7. 13-methyl-tetra-decanoyl-ACP[acyl-carrier-protein] transferase (IPDCOATA), EC 2.3.1.180
   13-methyl-tetra-decanoyl-ACP + CoA <=> acyl carrier protein + fa3coa,Iso-C15:0 CoA Isopentadecanoyl-CoA  (cytoplasm)
   Genes: ERR2221378.contigs.RAST.CDS.784 or ERR2221378.contigs.RAST.CDS.1014

8. 12-methyl-tridecanoyl-ACP[acyl-carrier-protein] transferase (ITDCOATA), EC 2.3.1.180
   12-methyl-tridecanoyl-ACP + CoA <=> acyl carrier protein + fa1coa,Iso-C14:0 CoA Isotetradecanoyl-CoA  (cytoplasm)
   Genes: ERR2221378.contigs.RAST.CDS.1014 or ERR2221378.contigs.RAST.CDS.784

9. 3-methylbutanoyl-CoA[acyl-carrier-protein] transferase (IVCOATA), EC 2.3.1.180
   acyl carrier protein + Isovaleryl-CoA <=> 3-methylbutanoyl-ACP,isovaleryl-ACP + CoA  (cytoplasm)
   Genes: ERR2221378.contigs.RAST.CDS.784 or ERR2221378.contigs.RAST.CDS.1014

10. hexadecanoyl-ACP[acyl-carrier-protein] transferase (PMTCOATA), EC 2.3.1.180
   CoA + Palmitoyl-ACP (n-C16:0ACP) <=> acyl carrier protein + Palmitoyl-CoA (n-C16:0CoA)  (cytoplasm)
   Genes: ERR2221378.contigs.RAST.CDS.1014 or ERR2221378.contigs.RAST.CDS.784

11. stearyl-ACP[acyl-carrier-protein] transferase (STCOATA), EC 2.3.1.180
   CoA + Octadecanoyl-ACP (n-C18:0ACP) <=> acyl carrier protein + Stearoyl-CoA (n-C18:0CoA)  (cytoplasm)
   Genes: ERR2221378.contigs.RAST.CDS.784 or ERR2221378.contigs.RAST.CDS.1014

12. tetradecanoyl-ACP[acyl-carrier-protein] transferase (TDCOATA), EC 2.3.1.180
   CoA + Myristoyl-ACP (n-C14:0ACP) <=> acyl carrier protein + Tetradecanoyl-CoA (n-C14:0CoA)  (cytoplasm)
   Genes: ERR2221378.contigs.RAST.CDS.784 or ERR2221378.contigs.RAST.CDS.1014

13. isoheptadecanoyl-1-acylglycerol-3-phosphate O-acyltransferase (ACOAAGPATI17), EC 2.3.1.51
   1-isoheptadecanoyl-sn-glycerol 3-phosphate (15-methyl-hexadecanoyl, iso-C17) + fa11coa, Iso-C17:0 CoA Isoheptadecanoyl-CoA => CoA + 1,2-diisoheptadecanoyl-sn-glycerol 3-phosphate (15-methyl-hexadecanoyl, iso-C17)  (cytoplasm)

14. isoheptadecanoyl-phosphatidate cytidylyltransferase (DASYNI17), EC 2.7.7.41
   CTP + H+ + 1,2-diisoheptadecanoyl-sn-glycerol 3-phosphate (15-methyl-hexadecanoyl, iso-C17) => CDP-1,2-diisoheptadecanoylglycerol (15-methyl-hexadecanoyl, iso-C17) + Diphosphate  (cytoplasm)
   Genes: ERR2221378.contigs.RAST.CDS.1306

15. isoheptadecanoyl-CDPdiacylglycerolsn-glycerol-3-phosphate 3-phosphatidyltransferase (PGSAI17), EC 2.7.8.5
   CDP-1,2-diisoheptadecanoylglycerol (15-methyl-hexadecanoyl, iso-C17) + Glycerol 3-phosphate => CMP + H+ + Phosphatidylglycerophosphate (15-methyl-hexadecanoyl, iso-C17)  (cytoplasm)

16. isoheptadecanoyl-Phosphatidylglycerophosphate phosphohydrolase (PGPPI17), EC 3.1.3.27
   H2O + Phosphatidylglycerophosphate (15-methyl-hexadecanoyl, iso-C17) => Phosphatidylglycerol (15-methyl-hexadecanoyl, iso-C17) + phosphate  (cytoplasm)

17. isoheptadecanoyl-cardiolipin synthase (CLPNSI17), EC 2.7.8.-
   2 Phosphatidylglycerol (15-methyl-hexadecanoyl, iso-C17) <=> cardiolipin (15-methyl-hexadecanoyl, iso-C17) + Glycerol  (cytoplasm)
   Genes: ERR2221378.contigs.RAST.CDS.2246

18. myristoyl-cardiolipin synthase (CLPNS140), EC 2.7.8.-
   2 Phosphatidylglycerol (ditetradecanoyl, n-C14:0) <=> cardiolipin (tetratetradecanoyl, n-C14:0) + Glycerol  (cytoplasm)
   Genes: ERR2221378.contigs.RAST.CDS.2246

19. palmitoyl-cardiolipin synthase (CLPNS160), EC 2.7.8.-
   2 Phosphatidylglycerol (dihexadecanoyl, n-C16:0) <=> cardiolipin (tetrahexadecanoyl, n-C16:0) + Glycerol  (cytoplasm)
   Genes: ERR2221378.contigs.RAST.CDS.2246

20. stearoyl-cardiolipin synthase (CLPNS180), EC 2.7.8.-
   2 Phosphatidylglycerol (dioctadecanoyl, n-C18:0) <=> cardiolipin (tetraoctadecanoyl, n-C18:0) + Glycerol  (cytoplasm)
   Genes: ERR2221378.contigs.RAST.CDS.2246

21. anteisopentadecanoyl-cardiolipin synthase (CLPNSAI15), EC 2.7.8.-
   2 Phosphatidylglycerol (12-methyl-tetradecanoyl, anteiso-C15) <=> cardiolipin (12-methyl-tetradecanoyl, anteiso-C15) + Glycerol  (cytoplasm)
   Genes: ERR2221378.contigs.RAST.CDS.2246

22. anteisoheptadecanoyl-cardiolipin synthase (CLPNSAI17), EC 2.7.8.-
   2 Phosphatidylglycerol (14-methyl-hexadecanoyl, anteiso-C17) <=> cardiolipin (14-methyl-hexadecanoyl, anteiso-C17) + Glycerol  (cytoplasm)
   Genes: ERR2221378.contigs.RAST.CDS.2246

23. isotetradecanoyl-cardiolipin synthase (CLPNSI14), EC 2.7.8.-
   2 Phosphatidylglycerol (12-methyltridecanoyl, iso-C14) <=> cardiolipin (12-methyl-tridecanoyl, iso-C14) + Glycerol  (cytoplasm)
   Genes: ERR2221378.contigs.RAST.CDS.2246

24. isopentadecanoyl-cardiolipin synthase (CLPNSI15), EC 2.7.8.-
   2 Phosphatidylglycerol (13-methyltetradecanoyl, iso-C15) <=> cardiolipin (13-methyl-tetradecanoyl, iso-C15) + Glycerol  (cytoplasm)
   Genes: ERR2221378.contigs.RAST.CDS.2246

25. isohexadecanoyl-cardiolipin synthase (CLPNSI16), EC 2.7.8.-
   2 Phosphatidylglycerol (14-methylpentadecanoyl, iso-C16) <=> cardiolipin (14-methyl-pentadecanoyl, iso-C16) + Glycerol  (cytoplasm)
   Genes: ERR2221378.contigs.RAST.CDS.2246

26. Glycerol Kinase (GLYK), EC 2.7.1.30
   ATP + Glycerol => ADP + Glycerol 3-phosphate + H+  (cytoplasm)
   Genes: ERR2221378.contigs.RAST.CDS.2811

27. anteisoheptadecanoyl-glycerol-3-phosphate O-acyltransferase (G3PATAI17), EC 2.3.1.15
   fa12coa,Anteiso-C17:0 CoA Anteisoheptadecanoyl-CoA + Glycerol 3-phosphate => 1-anteisoheptadecanoyl-sn-glycerol 3-phosphate (14-methyl-hexadecanoyl, anteiso-C17) + CoA  (cytoplasm)

28. anteisoheptadecanoyl-1-acylglycerol-3-phosphate O-acyltransferase (ACOAAGPATAI17), EC 2.3.1.51
   1-anteisoheptadecanoyl-sn-glycerol 3-phosphate (14-methyl-hexadecanoyl, anteiso-C17) + fa12coa,Anteiso-C17:0 CoA Anteisoheptadecanoyl-CoA => CoA + 1,2-dianteisoheptadecanoyl-sn-glycerol 3-phosphate (14-methyl-hexadecanoyl, anteiso-C17)  (cytoplasm)

29. anteisoheptadecanoyl-phosphatidate cytidylyltransferase (DASYNAI17), EC 2.7.7.41
   CTP + H+ + 1,2-dianteisoheptadecanoyl-sn-glycerol 3-phosphate (14-methyl-hexadecanoyl, anteiso-C17) => CDP-1,2-dianteisoheptadecanoylglycerol (14-methyl-hexadecanoyl, anteiso-C17) + Diphosphate  (cytoplasm)
   Genes: ERR2221378.contigs.RAST.CDS.1306

30. anteisoheptadecanoyl-CDPdiacylglycerolsn-glycerol-3-phosphate 3-phosphatidyltransferase (PGSAAI17), EC 2.7.8.5
   CDP-1,2-dianteisoheptadecanoylglycerol (14-methyl-hexadecanoyl, anteiso-C17) + Glycerol 3-phosphate => CMP + H+ + Phosphatidylglycerophosphate (14-methyl-hexadecanoyl, anteiso-C17)  (cytoplasm)

31. anteisoheptadecanoyl-Phosphatidylglycerophosphate phosphohydrolase (PGPPAI17), EC 3.1.3.27
   H2O + Phosphatidylglycerophosphate (14-methyl-hexadecanoyl, anteiso-C17) => Phosphatidylglycerol (14-methyl-hexadecanoyl, anteiso-C17) + phosphate  (cytoplasm)

32. anteisoheptadecanoyl-CDPdiacylglycerol-serine O-phosphatidyltransferase (PSSAAI17), EC 2.7.8.8
   CDP-1,2-dianteisoheptadecanoylglycerol (14-methyl-hexadecanoyl, anteiso-C17) + L-serine => CMP + H+ + Phosphatidylserine (14-methyl-hexadecanoyl, anteiso-C17)  (cytoplasm)
   Genes: ERR2221378.contigs.RAST.CDS.131

33. anteisoheptadecanoyl-phosphatidylserine decarboxylase (PSDAI17), EC 4.1.1.65
   H+ + Phosphatidylserine (14-methyl-hexadecanoyl, anteiso-C17) => CO2 + Phosphatidylethanolamine (14-methyl-hexadecanoyl, anteiso-C17)  (cytoplasm)
   Genes: ERR2221378.contigs.RAST.CDS.1307

34. isoheptadecanoyl-glycerol-3-phosphate O-acyltransferase (G3PATI17), EC 2.3.1.15
   Glycerol 3-phosphate + fa11coa, Iso-C17:0 CoA Isoheptadecanoyl-CoA => 1-isoheptadecanoyl-sn-glycerol 3-phosphate (15-methyl-hexadecanoyl, iso-C17) + CoA  (cytoplasm)

35. Glycerol-3-Phosphate Dehydrogenase (NAD) (G3PD1), EC 1.1.1.94
   Glycerol 3-phosphate + NAD+ <=> Dihydroxyacetone phosphate + H+ + NADH  (cytoplasm)
   Genes: ERR2221378.contigs.RAST.CDS.2165

36. Alkaline Phosphatase (ALKP), EC 3.1.3.1
   Dihydroxyacetone phosphate + H2O => glycerone + phosphate  (cytoplasm)
   Genes: ERR2221378.contigs.RAST.CDS.1548

37. glycerol-3-phosphate dehydrogenase (NADP) (G3PD2), EC 1.1.1.94
   Glycerol 3-phosphate + NADP+ => Dihydroxyacetone phosphate + H+ + NADPH  (cytoplasm)
   Genes: ERR2221378.contigs.RAST.CDS.2165

38. glycerol-3-phosphate dehydrogenase (ubiquinone-8) (G3PD5), EC 1.1.99.5
   Glycerol 3-phosphate + Ubiquinone-8 => Dihydroxyacetone phosphate + Ubiquinol-8  (cytoplasm)
   Genes: ERR2221378.contigs.RAST.CDS.2500 and ERR2221378.contigs.RAST.CDS.2499

39. glycerol-3-phosphate dehydrogenase (menaquinone-8) (G3PD6), EC 1.1.99.5
   Glycerol 3-phosphate + Menaquinone 8 => Dihydroxyacetone phosphate + Menaquinol 8  (cytoplasm)
   Genes: ERR2221378.contigs.RAST.CDS.2500 and ERR2221378.contigs.RAST.CDS.2499

40. glycerol-3-phosphate dehydrogenase (demethylmenaquinone-8) (G3PD7), EC 1.1.99.5
   2-Demethylmenaquinone 8 + Glycerol 3-phosphate => 2-Demethylmenaquinol 8 + Dihydroxyacetone phosphate  (cytoplasm)
   Genes: ERR2221378.contigs.RAST.CDS.2500 and ERR2221378.contigs.RAST.CDS.2499

41. glycerol 3 phosphate dehydrogenase FAD irreversible (G3PD8i)
   FAD + Glycerol 3-phosphate => Dihydroxyacetone phosphate + FADH2  (cytoplasm)
   Genes: ERR2221378.contigs.RAST.CDS.2499 or ERR2221378.contigs.RAST.CDS.2500

42. Phosphatidylglycerol synthase (n-C18:0) (PGSA180), EC 2.7.8.5
   CDP-1,2-dioctadecanoylglycerol + Glycerol 3-phosphate => CMP + H+ + Phosphatidylglycerophosphate (dioctadecanoyl, n-C18:0)  (cytoplasm)

43. phosphatidylglycerol phosphate phosphatase (n-C18:0) (PGPP180), EC 3.1.3.27
   H2O + Phosphatidylglycerophosphate (dioctadecanoyl, n-C18:0) => Phosphatidylglycerol (dioctadecanoyl, n-C18:0) + phosphate  (cytoplasm)

44. isoheptadecanoyl-CDPdiacylglycerol-serine O-phosphatidyltransferase (PSSAI17), EC 2.7.8.8
   CDP-1,2-diisoheptadecanoylglycerol (15-methyl-hexadecanoyl, iso-C17) + L-serine => CMP + H+ + Phosphatidylserine (15-methyl-hexadecanoyl, iso-C17)  (cytoplasm)
   Genes: ERR2221378.contigs.RAST.CDS.131

45. isoheptadecanoyl-phosphatidylserine decarboxylase (PSDI17), EC 4.1.1.65
   H+ + Phosphatidylserine (15-methyl-hexadecanoyl, iso-C17) => CO2 + Phosphatidylethanolamine (15-methyl-hexadecanoyl, iso-C17)  (cytoplasm)
   Genes: ERR2221378.contigs.RAST.CDS.1307

46. diacylglycerol kinase (n-C12:0) (DAGK120), EC 2.7.1.107
   1,2-Diacyl-sn-glycerol (didodecanoyl, n-C12:0) + ATP => ADP + H+ + 1,2-didodecanoyl-sn-glycerol 3-phosphate  (cytoplasm)
   Genes: ERR2221378.contigs.RAST.CDS.1414

47. CDP-diacylglycerol synthetase (n-C12:0) (DASYN120), EC 2.7.7.41
   CTP + H+ + 1,2-didodecanoyl-sn-glycerol 3-phosphate => CDP-1,2-didodecanoylglycerol + Diphosphate  (cytoplasm)
   Genes: ERR2221378.contigs.RAST.CDS.1306

48. Phosphatidylserine syntase (n-C12:0) (PSSA120), EC 2.7.8.8
   CDP-1,2-didodecanoylglycerol + L-serine => CMP + H+ + phosphatidylserine (didodecanoyl, n-C12:0)  (cytoplasm)
   Genes: ERR2221378.contigs.RAST.CDS.131

49. Phosphatidylserine decarboxylase (n-C12:0) (PSD120), EC 4.1.1.65
   H+ + phosphatidylserine (didodecanoyl, n-C12:0) => CO2 + phosphatidylethanolamine (didodecanoyl, n-C12:0)  (cytoplasm)
   Genes: ERR2221378.contigs.RAST.CDS.1307

50. diacylglycerol kinase (n-C14:0) (DAGK140), EC 2.7.1.107
   1,2-Diacyl-sn-glycerol (ditetradecanoyl, n-C14:0) + ATP => ADP + H+ + 1,2-ditetradecanoyl-sn-glycerol 3-phosphate  (cytoplasm)
   Genes: ERR2221378.contigs.RAST.CDS.1414

51. CDP-diacylglycerol synthetase (n-C14:0) (DASYN140), EC 2.7.7.41
   CTP + H+ + 1,2-ditetradecanoyl-sn-glycerol 3-phosphate => CDP-1,2-ditetradecanoylglycerol + Diphosphate  (cytoplasm)
   Genes: ERR2221378.contigs.RAST.CDS.1306

52. Phosphatidylserine syntase (n-C14:0) (PSSA140), EC 2.7.8.8
   CDP-1,2-ditetradecanoylglycerol + L-serine => CMP + H+ + phosphatidylserine (ditetradecanoyl, n-C14:0)  (cytoplasm)
   Genes: ERR2221378.contigs.RAST.CDS.131

53. Phosphatidylserine decarboxylase (n-C14:0) (PSD140), EC 4.1.1.65
   H+ + phosphatidylserine (ditetradecanoyl, n-C14:0) => CO2 + phosphatidylethanolamine (ditetradecanoyl, n-C14:0)  (cytoplasm)
   Genes: ERR2221378.contigs.RAST.CDS.1307

54. diacylglycerol kinase (n-C14:1) (DAGK141), EC 2.7.1.107
   1,2-Diacyl-sn-glycerol (ditetradec-7-enoyl, n-C14:1) + ATP => ADP + H+ + 1,2-ditetradec-7-enoyl-sn-glycerol 3-phosphate  (cytoplasm)
   Genes: ERR2221378.contigs.RAST.CDS.1414

55. CDP-diacylglycerol synthetase (n-C14:1) (DASYN141), EC 2.7.7.41
   CTP + H+ + 1,2-ditetradec-7-enoyl-sn-glycerol 3-phosphate => CDP-1,2-ditetradec-7-enoylglycerol + Diphosphate  (cytoplasm)
   Genes: ERR2221378.contigs.RAST.CDS.1306

56. Phosphatidylserine syntase (n-C14:1) (PSSA141), EC 2.7.8.8
   CDP-1,2-ditetradec-7-enoylglycerol + L-serine => CMP + H+ + phosphatidylserine (ditetradec-7-enoyl, n-C14:1)  (cytoplasm)
   Genes: ERR2221378.contigs.RAST.CDS.131

57. Phosphatidylserine decarboxylase (n-C14:1) (PSD141), EC 4.1.1.65
   H+ + phosphatidylserine (ditetradec-7-enoyl, n-C14:1) => CO2 + phosphatidylethanolamine (ditetradec-7-enoyl, n-C14:1)  (cytoplasm)
   Genes: ERR2221378.contigs.RAST.CDS.1307

58. diacylglycerol kinase (n-C16:0) (DAGK160), EC 2.7.1.107
   1,2-Diacyl-sn-glycerol (dihexadecanoyl, n-C16:0) + ATP => ADP + H+ + 1,2-dihexadecanoyl-sn-glycerol 3-phosphate  (cytoplasm)
   Genes: ERR2221378.contigs.RAST.CDS.1414

59. CDP-diacylglycerol synthetase (n-C16:0) (DASYN160), EC 2.7.7.41
   CTP + H+ + 1,2-dihexadecanoyl-sn-glycerol 3-phosphate => CDP-1,2-dihexadecanoylglycerol + Diphosphate  (cytoplasm)
   Genes: ERR2221378.contigs.RAST.CDS.1306

60. Phosphatidylserine syntase (n-C16:0) (PSSA160), EC 2.7.8.8
   CDP-1,2-dihexadecanoylglycerol + L-serine => CMP + H+ + phosphatidylserine (dihexadecanoyl, n-C16:0)  (cytoplasm)
   Genes: ERR2221378.contigs.RAST.CDS.131

61. Phosphatidylserine decarboxylase (n-C16:0) (PSD160), EC 4.1.1.65
   H+ + phosphatidylserine (dihexadecanoyl, n-C16:0) => CO2 + phosphatidylethanolamine (dihexadecanoyl, n-C16:0)  (cytoplasm)
   Genes: ERR2221378.contigs.RAST.CDS.1307

62. diacylglycerol kinase (n-C16:1) (DAGK161), EC 2.7.1.107
   1,2-Diacyl-sn-glycerol (dihexadec-9-enoyl, n-C16:1) + ATP => ADP + H+ + 1,2-dihexadec-9-enoyl-sn-glycerol 3-phosphate  (cytoplasm)
   Genes: ERR2221378.contigs.RAST.CDS.1414

63. CDP-diacylglycerol synthetase (n-C16:1) (DASYN161), EC 2.7.7.41
   CTP + H+ + 1,2-dihexadec-9-enoyl-sn-glycerol 3-phosphate => CDP-1,2-dihexadec-9-enoylglycerol + Diphosphate  (cytoplasm)
   Genes: ERR2221378.contigs.RAST.CDS.1306

64. Phosphatidylserine syntase (n-C16:1) (PSSA161), EC 2.7.8.8
   CDP-1,2-dihexadec-9-enoylglycerol + L-serine => CMP + H+ + phosphatidylserine (dihexadec-9-enoyl, n-C16:1)  (cytoplasm)
   Genes: ERR2221378.contigs.RAST.CDS.131

65. Phosphatidylserine decarboxylase (n-C16:1) (PSD161), EC 4.1.1.65
   H+ + phosphatidylserine (dihexadec-9-enoyl, n-C16:1) => CO2 + phosphatidylethanolamine (dihexadec-9enoyl, n-C16:1)  (cytoplasm)
   Genes: ERR2221378.contigs.RAST.CDS.1307

66. diacylglycerol kinase (n-C18:0) (DAGK180), EC 2.7.1.107
   1,2-Diacyl-sn-glycerol (dioctadecanoyl, n-C18:0) + ATP => ADP + H+ + 1,2-dioctadecanoyl-sn-glycerol 3-phosphate  (cytoplasm)
   Genes: ERR2221378.contigs.RAST.CDS.1414

67. CDP-diacylglycerol synthetase (n-C18:0) (DASYN180), EC 2.7.7.41
   CTP + H+ + 1,2-dioctadecanoyl-sn-glycerol 3-phosphate => CDP-1,2-dioctadecanoylglycerol + Diphosphate  (cytoplasm)
   Genes: ERR2221378.contigs.RAST.CDS.1306

68. Phosphatidylserine syntase (n-C18:0) (PSSA180), EC 2.7.8.8
   CDP-1,2-dioctadecanoylglycerol + L-serine => CMP + H+ + phosphatidylserine (dioctadecanoyl, n-C18:0)  (cytoplasm)
   Genes: ERR2221378.contigs.RAST.CDS.131

69. Phosphatidylserine decarboxylase (n-C18:0) (PSD180), EC 4.1.1.65
   H+ + phosphatidylserine (dioctadecanoyl, n-C18:0) => CO2 + phosphatidylethanolamine (dioctadecanoyl, n-C18:0)  (cytoplasm)
   Genes: ERR2221378.contigs.RAST.CDS.1307

70. diacylglycerol kinase (n-C18:1) (DAGK181), EC 2.7.1.107
   1,2-Diacyl-sn-glycerol (dioctadec-11-enoyl, n-C18:1) + ATP => ADP + H+ + 1,2-dioctadec-11-enoyl-sn-glycerol 3-phosphate  (cytoplasm)
   Genes: ERR2221378.contigs.RAST.CDS.1414

71. CDP-diacylglycerol synthetase (n-C18:1) (DASYN181), EC 2.7.7.41
   CTP + H+ + 1,2-dioctadec-11-enoyl-sn-glycerol 3-phosphate => CDP-1,2-dioctadec-11-enoylglycerol + Diphosphate  (cytoplasm)
   Genes: ERR2221378.contigs.RAST.CDS.1306

72. Phosphatidylserine syntase (n-C18:1) (PSSA181), EC 2.7.8.8
   CDP-1,2-dioctadec-11-enoylglycerol + L-serine => CMP + H+ + phosphatidylserine (dioctadec-11-enoyl, n-C18:1)  (cytoplasm)
   Genes: ERR2221378.contigs.RAST.CDS.131

73. Phosphatidylserine decarboxylase (n-C18:1) (PSD181), EC 4.1.1.65
   H+ + phosphatidylserine (dioctadec-11-enoyl, n-C18:1) => CO2 + phosphatidylethanolamine (dioctadec-11-enoyl, n-C18:1)  (cytoplasm)
   Genes: ERR2221378.contigs.RAST.CDS.1307

74. Glycerophosphodiester Phosphodiesterase (Glycerophosphocholine) (GPDDA1), EC 3.1.4.2, 3.1.4.46
   sn-Glycero-3-phosphocholine + H2O => Choline + Glycerol 3-phosphate + H+  (cytoplasm)
   Genes: ERR2221378.contigs.RAST.CDS.2495 or ERR2221378.contigs.RAST.CDS.1273

75. Glycerophosphodiester phosphodiesterase (Glycerophosphoethanolamine) (GPDDA2), EC 3.1.4.46
   sn-Glycero-3-phosphoethanolamine + H2O => Ethanolamine + Glycerol 3-phosphate + H+  (cytoplasm)
   Genes: ERR2221378.contigs.RAST.CDS.1273 or ERR2221378.contigs.RAST.CDS.2495

76. Glycerophosphodiester phosphodiesterase (Glycerophosphoglycerol) (GPDDA4), EC 3.1.4.46
   Glycerophosphoglycerol + H2O => Glycerol 3-phosphate + Glycerol + H+  (cytoplasm)
   Genes: ERR2221378.contigs.RAST.CDS.1273 or ERR2221378.contigs.RAST.CDS.2495

77. anteisoheptadecanoyl-Diacylglycerol kinase (IAHDGK), EC 2.7.1.107
   1,2-Dianteisoheptadecanoyl-sn-glycerol + ATP => ADP + H+ + 1,2-dianteisoheptadecanoyl-sn-glycerol 3-phosphate (14-methyl-hexadecanoyl, anteiso-C17)  (cytoplasm)
   Genes: ERR2221378.contigs.RAST.CDS.1414

78. anteisopentadecanoyl-Diacylglycerol kinase (IAPDGK), EC 2.7.1.107
   1,2-Dianteisopentadecanoyl-sn-glycerol + ATP => ADP + H+ + 1,2-dianteisopentadecanoyl-sn-glycerol 3-phosphate (12-methyl-tetradecanoyl, anteiso-C15)  (cytoplasm)
   Genes: ERR2221378.contigs.RAST.CDS.1414

79. anteisopentadecanoyl-phosphatidate cytidylyltransferase (DASYNAI15), EC 2.7.7.41
   CTP + H+ + 1,2-dianteisopentadecanoyl-sn-glycerol 3-phosphate (12-methyl-tetradecanoyl, anteiso-C15) => CDP-1,2-dianteisopentadecanoylglycerol (12-methyl-tetradecanoyl, anteiso-C15) + Diphosphate  (cytoplasm)
   Genes: ERR2221378.contigs.RAST.CDS.1306

80. anteisopentadecanoyl-CDPdiacylglycerol-serine O-phosphatidyltransferase (PSSAAI15), EC 2.7.8.8
   CDP-1,2-dianteisopentadecanoylglycerol (12-methyl-tetradecanoyl, anteiso-C15) + L-serine => CMP + H+ + Phosphatidylserine (12-methyl-tetradecanoyl, anteiso-C15)  (cytoplasm)
   Genes: ERR2221378.contigs.RAST.CDS.131

81. anteisopentadecanoyl-phosphatidylserine decarboxylase (PSDAI15), EC 4.1.1.65
   H+ + Phosphatidylserine (12-methyl-tetradecanoyl, anteiso-C15) => CO2 + Phosphatidylethanolamine (12-methyl-tetradecanoyl, anteiso-C15)  (cytoplasm)
   Genes: ERR2221378.contigs.RAST.CDS.1307

82. isoheptadecanoyl-Diacylglycerol kinase (IHDGK), EC 2.7.1.107
   1,2-Diisoheptadecanoyl-sn-glycerol + ATP => ADP + H+ + 1,2-diisoheptadecanoyl-sn-glycerol 3-phosphate (15-methyl-hexadecanoyl, iso-C17)  (cytoplasm)
   Genes: ERR2221378.contigs.RAST.CDS.1414

83. isohexadecanoyl-Diacylglycerol kinase (IHXDGK), EC 2.7.1.107
   1,2-Diisohexadecanoyl-sn-glycerol + ATP => ADP + H+ + 1,2-diisohexadecanoyl-sn-glycerol 3-phosphate (14-methyl-pentadecanoyl, iso-C16)  (cytoplasm)
   Genes: ERR2221378.contigs.RAST.CDS.1414

84. isohexadecanoyl-phosphatidate cytidylyltransferase (DASYNI16), EC 2.7.7.41
   CTP + H+ + 1,2-diisohexadecanoyl-sn-glycerol 3-phosphate (14-methyl-pentadecanoyl, iso-C16) => CDP-1,2-diisohexadecanoylglycerol (14-methyl-pentadecanoyl, iso-C16) + Diphosphate  (cytoplasm)
   Genes: ERR2221378.contigs.RAST.CDS.1306

85. isohexadecanoyl-CDPdiacylglycerol-serine O-phosphatidyltransferase (PSSAI16), EC 2.7.8.8
   CDP-1,2-diisohexadecanoylglycerol (14-methyl-pentadecanoyl, iso-C16) + L-serine => CMP + H+ + Phosphatidylserine (14-methyl-pentadecanoyl, iso-C16)  (cytoplasm)
   Genes: ERR2221378.contigs.RAST.CDS.131

86. isohexadecanoyl-phosphatidylserine decarboxylase (PSDI16), EC 4.1.1.65
   H+ + Phosphatidylserine (14-methyl-pentadecanoyl, iso-C16) => CO2 + Phosphatidylethanolamine (14-methyl-pentadecanoyl, iso-C16)  (cytoplasm)
   Genes: ERR2221378.contigs.RAST.CDS.1307

87. isopentadecanoyl-Diacylglycerol kinase (IPDGK), EC 2.7.1.107
   1,2-Diisopentadecanoyl-sn-glycerol + ATP => ADP + H+ + 1,2-diisopentadecanoyl-sn-glycerol 3-phosphate (13-methyl-tetradecanoyl, iso-C15)  (cytoplasm)
   Genes: ERR2221378.contigs.RAST.CDS.1414

88. isopentadecanoyl-phosphatidate cytidylyltransferase (DASYNI15), EC 2.7.7.41
   CTP + H+ + 1,2-diisopentadecanoyl-sn-glycerol 3-phosphate (13-methyl-tetradecanoyl, iso-C15) => CDP-1,2-diisopentadecanoylglycerol (13-methyl-tetradecanoyl, iso-C15) + Diphosphate  (cytoplasm)
   Genes: ERR2221378.contigs.RAST.CDS.1306

89. isopentadecanoyl-CDPdiacylglycerol-serine O-phosphatidyltransferase (PSSAI15), EC 2.7.8.8
   CDP-1,2-diisopentadecanoylglycerol (13-methyl-tetradecanoyl, iso-C15) + L-serine => CMP + H+ + Phosphatidylserine (13-methyl-tetradecanoyl, iso-C15)  (cytoplasm)
   Genes: ERR2221378.contigs.RAST.CDS.131

90. isopentadecanoyl-phosphatidylserine decarboxylase (PSDI15), EC 4.1.1.65
   H+ + Phosphatidylserine (13-methyl-tetradecanoyl, iso-C15) => CO2 + Phosphatidylethanolamine (13-methyl-tetradecanoyl, iso-C15)  (cytoplasm)
   Genes: ERR2221378.contigs.RAST.CDS.1307

91. isotetradecanoyl-Diacylglycerol kinase (ITDGK), EC 2.7.1.107
   1,2-Diisotetradecanoyl-sn-glycerol + ATP => ADP + H+ + 1,2-diisotetradecanoyl-sn-glycerol 3-phosphate (12-methyl-tridecanoyl, iso-C14)  (cytoplasm)
   Genes: ERR2221378.contigs.RAST.CDS.1414

92. isotetradecanoyl-phosphatidate cytidylyltransferase (DASYNI14), EC 2.7.7.41
   CTP + H+ + 1,2-diisotetradecanoyl-sn-glycerol 3-phosphate (12-methyl-tridecanoyl, iso-C14) => CDP-1,2-diisotetradecanoylglycerol (12-methyl-tridecanoyl, iso-C14) + Diphosphate  (cytoplasm)
   Genes: ERR2221378.contigs.RAST.CDS.1306

93. isotetradecanoyl-CDPdiacylglycerol-serine O-phosphatidyltransferase (PSSAI14), EC 2.7.8.8
   CDP-1,2-diisotetradecanoylglycerol (12-methyl-tridecanoyl, iso-C14) + L-serine => CMP + H+ + Phosphatidylserine (12-methyl-tridecanoyl, iso-C14)  (cytoplasm)
   Genes: ERR2221378.contigs.RAST.CDS.131

94. isotetradecanoyl-phosphatidylserine decarboxylase (PSDI14), EC 4.1.1.65
   H+ + Phosphatidylserine (12-methyl-tridecanoyl, iso-C14) => CO2 + Phosphatidylethanolamine (12-methyl-tridecanoyl, iso-C14)  (cytoplasm)
   Genes: ERR2221378.contigs.RAST.CDS.1307

Genes: ERR2221378.contigs.RAST.CDS.1014, ERR2221378.contigs.RAST.CDS.784, ERR2221378.contigs.RAST.CDS.1548, ERR2221378.contigs.RAST.CDS.2246, ERR2221378.contigs.RAST.CDS.1414, ERR2221378.contigs.RAST.CDS.1306, ERR2221378.contigs.RAST.CDS.2165, ERR2221378.contigs.RAST.CDS.2500, ERR2221378.contigs.RAST.CDS.2499, ERR2221378.contigs.RAST.CDS.2811, ERR2221378.contigs.RAST.CDS.2495, ERR2221378.contigs.RAST.CDS.1273, ERR2221378.contigs.RAST.CDS.1307, ERR2221378.contigs.RAST.CDS.131